Metabolic pathways - Opisthorchis viverrini (Southeast Asian liver fluke) (part 3 of 6)
KEGG pathway ovi01100
Organism: Opisthorchis viverrini (Southeast Asian liver fluke) (Eukaryotes > Animals > other Protostomes > Flatworms)
Projected from a reference pathway through KEGG orthologs, so not all of it need apply to this organism.
Only part of this genome's gene assignments is listed here.

## Glycosaminoglycan biosynthesis, heparan sulfate backbone (module M00059, partly present)
2. (Gal)2 (GlcA)1 (GlcNAc)1 (Xyl)1 (Ser)1 <=> (Gal)2 (GlcA)2 (GlcNAc)1 (Xyl)1 (Ser)1. UDP-D-glucuronate + G00162 <=> UDP + G00163 (R05935, EC 2.4.1.225). Catalysed by glucuronyl/N-acetylglucosaminyl transferase EXT1: T265_05866; glucuronyl/N-acetylglucosaminyl transferase EXT2: T265_05932.
3. (Gal)2 (GlcA)2 (GlcNAc)1 (Xyl)1 (Ser)1 <=> (Gal)2 (GlcA)2 (GlcNAc)2 (Xyl)1 (Ser)1. UDP-N-acetyl-D-glucosamine + G00163 <=> UDP + G00164 (R05936, EC 2.4.1.224). Catalysed by alpha-1,4-N-acetylglucosaminyltransferase EXTL3: T265_06473, T265_07036.

## Galactose degradation, Leloir pathway, galactose => alpha-D-glucose-1P (module M00632, partly present)
1. D-Galactose <=> alpha-D-Galactose (R10619, EC 5.1.3.3). Catalysed by aldose 1-epimerase: T265_00331.
2. alpha-D-Galactose <=> alpha-D-Galactose 1-phosphate. Reaction R01092.
3. alpha-D-Galactose 1-phosphate + UDP-glucose <=> UDP-alpha-D-galactose + D-Glucose 1-phosphate. UDP-glucose + alpha-D-Galactose 1-phosphate <=> D-Glucose 1-phosphate + UDP-alpha-D-galactose (R00955, EC 2.7.7.12). Catalysed by UDPglucose--hexose-1-phosphate uridylyltransferase: T265_07753.
4. UDP-alpha-D-galactose <=> UDP-glucose. UDP-glucose <=> UDP-alpha-D-galactose (R00291, EC 5.1.3.2). Catalysed by UDP-glucose 4-epimerase: T265_13026.

## Keratan sulfate degradation (module M00079, partly present)
1. Keratan sulfate <=> (Gal)2 (GlcNAc)2 (S)3. Reaction R07805.
2. (Gal)2 (GlcNAc)2 (S)3 <=> (Gal)2 (GlcNAc)2 (S)2. Reaction R07806.
3. (Gal)2 (GlcNAc)2 (S)2 <=> (Gal)1 (GlcNAc)2 (S)2. G01977 + H2O <=> G13073 + D-Galactose (R07807, EC 3.2.1.23). Catalysed by beta-galactosidase: T265_03972.
4. (Gal)1 (GlcNAc)2 (S)2 <=> (Gal)1 (GlcNAc)2 (S)1. Reaction R07808.
5. (Gal)1 (GlcNAc)2 (S)1 <=> (Gal)1 (GlcNAc)1 (S)1. G13074 + H2O <=> G01391 + N-Acetyl-D-glucosamine (R07809, EC 3.2.1.52). Catalysed by hexosaminidase: T265_05296, T265_14886.
- Alternative to steps 4-5: (Gal)1 (GlcNAc)2 (S)2 <=> (Gal)1 (GlcNAc)1 (S)1. G13073 + H2O <=> G01391 + N-Acetyl-D-glucosamine 6-sulfate (R07810, EC 3.2.1.52). Catalysed by hexosaminidase: T265_05296, T265_14886.

## Fatty acid biosynthesis, initiation (module M00082, partly present)
1. Acetyl-CoA <=> Malonyl-CoA. ATP + Acetyl-CoA + HCO3- <=> ADP + Orthophosphate + Malonyl-CoA (R00742, EC 6.4.1.2). Catalysed by acetyl-CoA carboxylase / biotin carboxylase 1: T265_09541.
2. Malonyl-CoA <=> Malonyl-[acyl-carrier protein]. Malonyl-CoA + Acyl-carrier protein <=> CoA + Malonyl-[acyl-carrier protein] (R01626, EC 2.3.1.39). Catalysed by [acyl-carrier-protein] S-malonyltransferase: T265_12760.
3. From the substrate of step 1: Acetyl-CoA <=> Acetyl-[acyl-carrier protein]. Reaction R01624.
4. Acetyl-[acyl-carrier protein] + Malonyl-[acyl-carrier protein] <=> Acetoacetyl-[acp]. Acetyl-[acyl-carrier protein] + Malonyl-[acyl-carrier protein] <=> Acetoacetyl-[acp] + CO2 + Acyl-carrier protein (R04355, EC 2.3.1.179). Catalysed by 3-oxoacyl-[acyl-carrier-protein] synthase II: T265_14732.

## GPI-anchor remodeling (module M00983, partly present)
1. C22970 <=> C22971. C22970 + H2O <=> C22971 + Hexadecanoic acid (R13398, EC 3.-.-.-). Catalysed by GPI inositol-deacylase: T265_10297.
2. C22971 <=> C22963. Reaction R13399.
3. C22963 <=> C22964. C22963 + H2O <=> C22964 + Unsaturated fatty acid (R13394, EC 3.1.1.-). Catalysed by post-GPI attachment to proteins factor 3: T265_02513.
4. C22964 <=> C22965. C22964 + Stearoyl-CoA <=> C22965 + CoA (R13396, EC 2.3.1.-). Catalysed by post-GPI attachment to proteins factor 2: T265_12003.

## GDP-D-Rha4N biosynthesis, Fru-6P => GDP-D-Rha4N (module M01006, partly present)
1. D-Fructose 6-phosphate <=> D-Mannose 6-phosphate. D-Mannose 6-phosphate <=> D-Fructose 6-phosphate (R00772, EC 5.3.1.8). Catalysed by mannose-6-phosphate isomerase: T265_05690.
2. D-Mannose 6-phosphate <=> D-Mannose 1-phosphate. Reaction R01818.
3. D-Mannose 1-phosphate <=> GDP-mannose. GTP + D-Mannose 1-phosphate <=> Diphosphate + GDP-mannose (R00885, EC 2.7.7.13). Catalysed by mannose-1-phosphate guanylyltransferase: T265_02020, T265_03513, T265_06125.
4. GDP-mannose <=> GDP-4-dehydro-6-deoxy-D-mannose. Reaction R00888 (T265_11343), as in step 1 of module M01016.
5. GDP-4-dehydro-6-deoxy-D-mannose <=> GDP-4-amino-4,6-dideoxy-alpha-D-mannose. Reaction R10460.

## Serine biosynthesis, glycerate-3P => serine (module M00020, partly present)
1. 3-Phospho-D-glycerate <=> 3-Phosphonooxypyruvate. 3-Phospho-D-glycerate + NAD+ <=> 3-Phosphonooxypyruvate + NADH + H+ (R01513, EC 1.1.1.95). Catalysed by D-3-phosphoglycerate dehydrogenase / 2-oxoglutarate reductase: T265_04913.
2. 3-Phosphonooxypyruvate <=> O-Phospho-L-serine. O-Phospho-L-serine + 2-Oxoglutarate <=> 3-Phosphonooxypyruvate + L-Glutamate (R04173, EC 2.6.1.52). Catalysed by phosphoserine aminotransferase: T265_13616.
3. O-Phospho-L-serine <=> L-Serine. Reaction R00582.

## Methionine degradation (module M00035, partly present)
1. L-Methionine <=> S-Adenosyl-L-methionine. Orthophosphate + Diphosphate + S-Adenosyl-L-methionine <=> ATP + L-Methionine + H2O (R00177, EC 2.5.1.6). Catalysed by S-adenosylmethionine synthetase: T265_07522.
2. S-Adenosyl-L-methionine <=> S-Adenosyl-L-homocysteine. Reaction R04858.
3. S-Adenosyl-L-homocysteine <=> L-Homocysteine. S-Adenosyl-L-homocysteine + H2O <=> Adenosine + L-Homocysteine (R00192, EC 3.13.2.1). Catalysed by adenosylhomocysteinase: T265_12257, T265_14483.
4. L-Serine + L-Homocysteine <=> L-Cystathionine. Reaction R01290.

## Melatonin biosynthesis, animals, tryptophan => serotonin => melatonin (module M00037, partly present)
1. L-Tryptophan <=> 5-Hydroxy-L-tryptophan. Tetrahydrobiopterin + L-Tryptophan + Oxygen <=> 5-Hydroxy-L-tryptophan + Dihydrobiopterin + H2O (R01814, EC 1.14.16.4). Catalysed by tryptophan 5-monooxygenase: T265_11906.
2. 5-Hydroxy-L-tryptophan <=> Serotonin. 5-Hydroxy-L-tryptophan <=> Serotonin + CO2 (R02701, EC 4.1.1.28). Catalysed by aromatic-L-amino-acid/L-tryptophan decarboxylase: T265_00374, T265_03298, T265_10507, T265_12524.
3. Serotonin <=> N-Acetylserotonin. Reaction R02911.
4. N-Acetylserotonin <=> Melatonin. Reaction R03130.

## Glutathione biosynthesis, glutamate => glutathione (module M00118, partly present)
1. L-Glutamate <=> gamma-L-Glutamyl-L-cysteine. ATP + L-Glutamate + L-Cysteine <=> ADP + Orthophosphate + gamma-L-Glutamyl-L-cysteine (R00894, EC 6.3.2.2). Catalysed by glutamate---cysteine ligase catalytic subunit: T265_00014.
2. gamma-L-Glutamyl-L-cysteine <=> Glutathione. ATP + gamma-L-Glutamyl-L-cysteine + Glycine <=> ADP + Orthophosphate + Glutathione (R00497, EC 6.3.2.3). Catalysed by glutathione synthase: T265_01797.

## Acylglycerol degradation (module M00098, partly present)
1. Triacylglycerol <=> 1,2-Diacyl-sn-glycerol. Triacylglycerol + H2O <=> 1,2-Diacyl-sn-glycerol + Fatty acid (R02250, EC 3.1.1.3). Catalysed by patatin-like phospholipase domain-containing protein 2: T265_08820.
2. 1,2-Diacyl-sn-glycerol <=> 1-Acylglycerol. 1,2-Diacyl-sn-glycerol + H2O <=> 1-Acylglycerol + Fatty acid (R02687, EC 3.1.1.3). Catalysed by patatin-like phospholipase domain-containing protein 2: T265_08820.
3. 1-Acylglycerol <=> Glycerol. Reaction R01351.

## Phosphatidylcholine (PC) biosynthesis, choline => PC (module M00090, partly present)
1. Choline <=> Choline phosphate. ATP + Choline <=> ADP + Choline phosphate (R01021, EC 2.7.1.32). Catalysed by choline/ethanolamine kinase: T265_09332, T265_09333.
2. Choline phosphate <=> CDP-choline. Reaction R01890.
3. CDP-choline <=> Phosphatidylcholine. CDP-choline + 1,2-Diacyl-sn-glycerol <=> CMP + Phosphatidylcholine (R01321, EC 2.7.8.2). Catalysed by diacylglycerol cholinephosphotransferase: T265_13771.

## Guanine ribonucleotide degradation, GMP => Urate (module M00959, partly present)
1. GMP <=> Guanosine. GMP + H2O <=> Guanosine + Orthophosphate (R01227, EC 3.1.3.5). Catalysed by 5'-nucleotidase: T265_09594, T265_12100, T265_12547, T265_12878.
2. Guanosine <=> Guanine. Guanosine + Orthophosphate <=> Guanine + alpha-D-Ribose 1-phosphate (R02147, EC 2.4.2.1). Catalysed by purine-nucleoside phosphorylase: T265_15960.
3. Guanine <=> Xanthine. Reaction R01676.
4. Xanthine <=> Urate. Reaction R02103 or R02107.

## UDP-Xyl/L-Ara biosynthesis, UDP-Glc => UDP-Xyl => UDP-L-Ala (module M00997, partly present)
1. UDP-glucose <=> UDP-glucuronate. UDP-glucose + H2O + 2 NAD+ <=> UDP-glucuronate + 2 NADH + 2 H+ (R00286, EC 1.1.1.22). Catalysed by UDPglucose 6-dehydrogenase: T265_07614.
2. UDP-glucuronate <=> UDP-D-xylose. UDP-glucuronate <=> UDP-D-xylose + CO2 (R01384, EC 4.1.1.35). Catalysed by UDP-glucuronate decarboxylase: T265_04119.
3. UDP-D-xylose <=> UDP-L-arabinose. Reaction R01473.

## Further reactions
- (3R)-3-Hydroxybutanoyl-[acyl-carrier protein] <=> But-2-enoyl-[acyl-carrier protein]. (3R)-3-Hydroxybutanoyl-[acyl-carrier protein] <=> But-2-enoyl-[acyl-carrier protein] + H2O (R04428, EC 4.2.1.-). Catalysed by 3-hydroxyacyl-thioester dehydratase, animal type: T265_12458.
- But-2-enoyl-[acyl-carrier protein] <=> Butyryl-[acp]. Butyryl-[acp] + NADP+ <=> But-2-enoyl-[acyl-carrier protein] + NADPH + H+ (R04430, EC 1.3.1.-). Catalysed by mitochondrial enoyl-[acyl-carrier protein] reductase / trans-2-enoyl-CoA reductase: T265_13032.
- Butyryl-[acp] + Malonyl-[acyl-carrier protein] <=> 3-Oxohexanoyl-[acp]. Butyryl-[acp] + Malonyl-[acyl-carrier protein] <=> 3-Oxohexanoyl-[acp] + CO2 + Acyl-carrier protein (R04952, EC 2.3.1.179). Catalysed by 3-oxoacyl-[acyl-carrier-protein] synthase II: T265_14732.
- (3R)-3-Hydroxyhexanoyl-[acyl-carrier protein] <=> trans-Hex-2-enoyl-[acp]. (3R)-3-Hydroxyhexanoyl-[acyl-carrier protein] <=> trans-Hex-2-enoyl-[acp] + H2O (R04954, EC 4.2.1.-). Catalysed by 3-hydroxyacyl-thioester dehydratase, animal type: T265_12458.
- trans-Hex-2-enoyl-[acp] <=> Hexanoyl-[acp]. Hexanoyl-[acp] + NADP+ <=> trans-Hex-2-enoyl-[acp] + NADPH + H+ (R04956, EC 1.3.1.-). Catalysed by mitochondrial enoyl-[acyl-carrier protein] reductase / trans-2-enoyl-CoA reductase: T265_13032.
- Hexanoyl-[acp] + Malonyl-[acyl-carrier protein] <=> 3-Oxooctanoyl-[acp]. Hexanoyl-[acp] + Malonyl-[acyl-carrier protein] <=> 3-Oxooctanoyl-[acp] + CO2 + Acyl-carrier protein (R04957, EC 2.3.1.179). Catalysed by 3-oxoacyl-[acyl-carrier-protein] synthase II: T265_14732.
- (3R)-3-Hydroxyoctanoyl-[acyl-carrier protein] <=> trans-Oct-2-enoyl-[acp]. (3R)-3-Hydroxyoctanoyl-[acyl-carrier protein] <=> trans-Oct-2-enoyl-[acp] + H2O (R04537, EC 4.2.1.-). Catalysed by 3-hydroxyacyl-thioester dehydratase, animal type: T265_12458.
- trans-Oct-2-enoyl-[acp] <=> Octanoyl-[acp]. Octanoyl-[acp] + NADP+ <=> trans-Oct-2-enoyl-[acp] + NADPH + H+ (R04959, EC 1.3.1.-). Catalysed by mitochondrial enoyl-[acyl-carrier protein] reductase / trans-2-enoyl-CoA reductase: T265_13032.
- Octanoyl-[acp] + Malonyl-[acyl-carrier protein] <=> 3-Oxodecanoyl-[acp]. Octanoyl-[acp] + Malonyl-[acyl-carrier protein] <=> 3-Oxodecanoyl-[acp] + CO2 + Acyl-carrier protein (R04960, EC 2.3.1.179). Catalysed by 3-oxoacyl-[acyl-carrier-protein] synthase II: T265_14732.
- (3R)-3-Hydroxydecanoyl-[acyl-carrier protein] <=> trans-Dec-2-enoyl-[acp]. (3R)-3-Hydroxydecanoyl-[acyl-carrier protein] <=> trans-Dec-2-enoyl-[acp] + H2O (R04535, EC 4.2.1.-). Catalysed by 3-hydroxyacyl-thioester dehydratase, animal type: T265_12458.
- trans-Dec-2-enoyl-[acp] <=> Decanoyl-[acp]. Decanoyl-[acp] + NADP+ <=> trans-Dec-2-enoyl-[acp] + NADPH + H+ (R04962, EC 1.3.1.-). Catalysed by mitochondrial enoyl-[acyl-carrier protein] reductase / trans-2-enoyl-CoA reductase: T265_13032.
- Decanoyl-[acp] + Malonyl-[acyl-carrier protein] <=> 3-Oxododecanoyl-[acp]. Decanoyl-[acp] + Malonyl-[acyl-carrier protein] <=> 3-Oxododecanoyl-[acp] + CO2 + Acyl-carrier protein (R04963, EC 2.3.1.179). Catalysed by 3-oxoacyl-[acyl-carrier-protein] synthase II: T265_14732.
- (3R)-3-Hydroxydodecanoyl-[acyl-carrier protein] <=> trans-Dodec-2-enoyl-[acp]. (3R)-3-Hydroxydodecanoyl-[acyl-carrier protein] <=> trans-Dodec-2-enoyl-[acp] + H2O (R04965, EC 4.2.1.-). Catalysed by 3-hydroxyacyl-thioester dehydratase, animal type: T265_12458.
- trans-Dodec-2-enoyl-[acp] <=> Dodecanoyl-[acyl-carrier protein]. Dodecanoyl-[acyl-carrier protein] + NADP+ <=> trans-Dodec-2-enoyl-[acp] + NADPH + H+ (R04725, EC 1.3.1.-). Catalysed by mitochondrial enoyl-[acyl-carrier protein] reductase / trans-2-enoyl-CoA reductase: T265_13032.
- Dodecanoyl-[acyl-carrier protein] + Malonyl-[acyl-carrier protein] <=> 3-Oxotetradecanoyl-[acp]. Dodecanoyl-[acyl-carrier protein] + Malonyl-[acyl-carrier protein] <=> 3-Oxotetradecanoyl-[acp] + CO2 + Acyl-carrier protein (R04726, EC 2.3.1.179). Catalysed by 3-oxoacyl-[acyl-carrier-protein] synthase II: T265_14732.
- (3R)-3-Hydroxytetradecanoyl-[acyl-carrier protein] <=> trans-Tetradec-2-enoyl-[acp]. (3R)-3-Hydroxytetradecanoyl-[acyl-carrier protein] <=> trans-Tetradec-2-enoyl-[acp] + H2O (R04568, EC 4.2.1.-). Catalysed by 3-hydroxyacyl-thioester dehydratase, animal type: T265_12458.
- trans-Tetradec-2-enoyl-[acp] <=> Tetradecanoyl-[acp]. Tetradecanoyl-[acp] + NADP+ <=> trans-Tetradec-2-enoyl-[acp] + NADPH + H+ (R04967, EC 1.3.1.-). Catalysed by mitochondrial enoyl-[acyl-carrier protein] reductase / trans-2-enoyl-CoA reductase: T265_13032.
- Tetradecanoyl-[acp] + Malonyl-[acyl-carrier protein] <=> 3-Oxohexadecanoyl-[acp]. Tetradecanoyl-[acp] + Malonyl-[acyl-carrier protein] <=> 3-Oxohexadecanoyl-[acp] + CO2 + Acyl-carrier protein (R04968, EC 2.3.1.179). Catalysed by 3-oxoacyl-[acyl-carrier-protein] synthase II: T265_14732.
- (3R)-3-Hydroxypalmitoyl-[acyl-carrier protein] <=> trans-Hexadec-2-enoyl-[acp]. (3R)-3-Hydroxypalmitoyl-[acyl-carrier protein] <=> trans-Hexadec-2-enoyl-[acp] + H2O (R04544, EC 4.2.1.-). Catalysed by 3-hydroxyacyl-thioester dehydratase, animal type: T265_12458.
- trans-Hexadec-2-enoyl-[acp] <=> Hexadecanoyl-[acp]. Hexadecanoyl-[acp] + NADP+ <=> trans-Hexadec-2-enoyl-[acp] + NADPH + H+ (R04970, EC 1.3.1.-). Catalysed by mitochondrial enoyl-[acyl-carrier protein] reductase / trans-2-enoyl-CoA reductase: T265_13032.
- (3S)-Citramalyl-CoA <=> Acetyl-CoA + Pyruvate (R00237, EC 4.1.3.25). Catalysed by (S)-citramalyl-CoA lyase: T265_07168.
- OPC8-CoA <=> trans-2-Enoyl-OPC8-CoA. OPC8-CoA + FAD <=> trans-2-Enoyl-OPC8-CoA + FADH2 (R07888, EC 1.3.3.6). Catalysed by acyl-CoA oxidase: T265_03586.
- OPC6-CoA <=> trans-2-Enoyl-OPC6-CoA. OPC6-CoA + FAD <=> trans-2-Enoyl-OPC6-CoA + FADH2 (R07892, EC 1.3.3.6). Catalysed by acyl-CoA oxidase: T265_03586.
- OPC4-CoA <=> trans-2-Enoyl-OPC4-CoA. OPC4-CoA + FAD <=> trans-2-Enoyl-OPC4-CoA + FADH2 (R07896, EC 1.3.3.6). Catalysed by acyl-CoA oxidase: T265_03586.
- Pyruvate <=> Oxaloacetate. ATP + Pyruvate + HCO3- <=> ADP + Orthophosphate + Oxaloacetate (R00344, EC 6.4.1.1). Catalysed by pyruvate carboxylase: T265_03273, T265_03274.
- Citrate <=> Acetyl-CoA. ATP + Citrate + CoA <=> ADP + Orthophosphate + Acetyl-CoA + Oxaloacetate (R00352, EC 2.3.3.8). Catalysed by ATP citrate (pro-S)-lyase: T265_05322.
- (2S)-Ethylmalonyl-CoA <=> (2R)-Ethylmalonyl-CoA (R09979, EC 5.1.99.1). Catalysed by methylmalonyl-CoA/ethylmalonyl-CoA epimerase: T265_11842.
- 2-Oxoglutarate <=> L-Glutamate. L-Glutamate + NADP+ + H2O <=> 2-Oxoglutarate + Ammonia + NADPH + H+ (R00248, EC 1.4.1.3). Catalysed by glutamate dehydrogenase (NAD(P)+): T265_01567.
- D-Erythrose 4-phosphate + Glycerone phosphate <=> Sedoheptulose 1,7-bisphosphate. Sedoheptulose 1,7-bisphosphate <=> Glycerone phosphate + D-Erythrose 4-phosphate (R01829, EC 4.1.2.13). Catalysed by fructose-bisphosphate aldolase, class I: T265_04184, T265_07976, T265_12938.
- Dihydropteroate <=> Dihydrofolate. ATP + Dihydropteroate + L-Glutamate <=> ADP + Orthophosphate + Dihydrofolate (R02237, EC 6.3.2.17). Catalysed by folylpolyglutamate synthase: T265_00411.
- Dihydrofolate <=> Tetrahydrofolate. Tetrahydrofolate + NAD+ <=> Dihydrofolate + NADH + H+ (R00936, EC 1.5.1.3). Catalysed by dihydrofolate reductase: T265_02929.
- Dihydrofolate <=> Tetrahydrofolate. Tetrahydrofolate + NADP+ <=> Dihydrofolate + NADPH + H+ (R00939, EC 1.5.1.3). Catalysed by dihydrofolate reductase: T265_02929.
- 5'-Methylthioadenosine <=> S-Methyl-5-thio-D-ribose 1-phosphate. 5'-Methylthioadenosine + Orthophosphate <=> Adenine + S-Methyl-5-thio-D-ribose 1-phosphate (R01402, EC 2.4.2.28). Catalysed by 5'-methylthioadenosine phosphorylase: T265_02922, T265_11897.
- 1-(5'-Phosphoribosyl)-5-amino-4-(N-succinocarboxamide)-imidazole <=> 1-(5'-Phosphoribosyl)-5-amino-4-imidazolecarboxamide. 1-(5'-Phosphoribosyl)-5-amino-4-(N-succinocarboxamide)-imidazole <=> Fumarate + 1-(5'-Phosphoribosyl)-5-amino-4-imidazolecarboxamide (R04559, EC 4.3.2.2). Catalysed by adenylosuccinate lyase: T265_05566.
- 3-Methyl-2-oxobutanoic acid <=> L-Valine. L-Valine + 2-Oxoglutarate <=> 3-Methyl-2-oxobutanoic acid + L-Glutamate (R01214, EC 2.6.1.42). Catalysed by branched-chain amino acid aminotransferase: T265_04873.
- (S)-3-Methyl-2-oxopentanoic acid <=> L-Isoleucine. L-Isoleucine + 2-Oxoglutarate <=> (S)-3-Methyl-2-oxopentanoic acid + L-Glutamate (R02199, EC 2.6.1.42). Catalysed by branched-chain amino acid aminotransferase: T265_04873.
- (GalNAc)1 (GlcA)1 (GlcNAc)1 (Man)1 (Rib-ol)2 (Xyl)1 (P)3 (Ser/Thr)1 <=> (GalNAc)1 (GlcA)1 (GlcNAc)1 (Man)1 (Rib-ol)2 (Xyl)2 (P)3 (Ser/Thr)1. G13096 + UDP-D-xylose <=> G13097 + UDP (R12297, EC 2.4.2.-). Catalysed by glycosyltransferase-like protein LARGE: T265_03580.
- (GalNAc)1 (GlcA)1 (GlcNAc)1 (Man)1 (Rib-ol)2 (Xyl)2 (P)3 (Ser/Thr)1 <=> (GalNAc)1 (GlcA)2 (GlcNAc)1 (Man)1 (Rib-ol)2 (Xyl)2 (P)3 (Ser/Thr)1. G13097 + UDP-D-glucuronate <=> G13098 + UDP (R12298, EC 2.4.1.-). Catalysed by glycosyltransferase-like protein LARGE: T265_03580.
- Glycine <=> L-Serine. 5,10-Methylenetetrahydrofolate + Glycine + H2O <=> Tetrahydrofolate + L-Serine (R00945, EC 2.1.2.1). Catalysed by glycine hydroxymethyltransferase: T265_13383, T265_13385, T265_13768.
- D-Glycerate <=> 2-Phospho-D-glycerate. D-Glycerate + ATP <=> 2-Phospho-D-glycerate + ADP (R08572, EC 2.7.1.165). Catalysed by glycerate 2-kinase: T265_07855.
- L-Glutamate <=> L-Glutamyl-tRNA(Glu). tRNA(Glu) + L-Glutamate + ATP <=> L-Glutamyl-tRNA(Glu) + Diphosphate + AMP (R05578, EC 6.1.1.17). Catalysed by glutamyl-tRNA synthetase: T265_07520; bifunctional glutamyl/prolyl-tRNA synthetase: T265_02630.
- 2-Phosphoglycolate <=> Glycolate. 2-Phosphoglycolate + H2O <=> Glycolate + Orthophosphate (R01334, EC 3.1.3.18). Catalysed by phosphoglycolate phosphatase: T265_07156.
- Malonyl-[acp] methyl ester <=> 3-Ketoglutaryl-[acp] methyl ester. Malonyl-[acp] methyl ester + Malonyl-[acyl-carrier protein] <=> 3-Ketoglutaryl-[acp] methyl ester + CO2 + Acyl-carrier protein (R10115, EC 2.3.1.179). Catalysed by 3-oxoacyl-[acyl-carrier-protein] synthase II: T265_14732.
- Glutaryl-[acp] methyl ester <=> 3-Ketopimeloyl-[acp] methyl ester. Glutaryl-[acp] methyl ester + Malonyl-[acyl-carrier protein] <=> 3-Ketopimeloyl-[acp] methyl ester + CO2 + Acyl-carrier protein (R10119, EC 2.3.1.179). Catalysed by 3-oxoacyl-[acyl-carrier-protein] synthase II: T265_14732.
- Uridine <=> alpha-D-Ribose 1-phosphate. Uridine + Orthophosphate <=> Uracil + alpha-D-Ribose 1-phosphate (R01876, EC 2.4.2.3). Catalysed by uridine phosphorylase: T265_11797.
- Riboflavin <=> FMN. ATP + Riboflavin <=> ADP + FMN (R00549, EC 2.7.1.26). Catalysed by riboflavin kinase: T265_03407.
- FMN <=> FAD. ATP + FMN <=> Diphosphate + FAD (R00161, EC 2.7.7.2). Catalysed by FAD synthetase: T265_15126.
- (GlcN)1 (Ino(acyl)-P)1 (Man)2 <=> (GlcN)1 (Ino(acyl)-P)1 (Man)2 (EtN)1 (P)1. G13128 + Phosphatidylethanolamine <=> G00148 + 1,2-Diacyl-sn-glycerol (R12351, EC 2.7.-.-). Catalysed by GPI ethanolamine phosphate transferase 1: T265_07847.
- (GlcN)1 (Ino(acyl)-P)1 (Man)3 (EtN)1 (P)1 <=> (GlcN)1 (Ino(acyl)-P)1 (Man)3 (EtN)2 (P)2. Phosphatidylethanolamine + G00149 <=> 1,2-Diacyl-sn-glycerol + G13044 (R08107, EC 2.7.-.-). Catalysed by GPI ethanolamine phosphate transferase 3 subunit O: T265_00303.
- (GlcN)1 (Ino(acyl)-P)1 (Man)3 (EtN)2 (P)2 <=> (GlcN)1 (Ino(acyl)-P)1 (Man)3 (EtN)3 (P)3. Phosphatidylethanolamine + G13044 <=> 1,2-Diacyl-sn-glycerol + G13152 (R12702, EC 2.7.-.-). Catalysed by ethanolamine phosphate transferase 2 subunit G: T265_04411.
- 2-Methoxy-6-all-trans-polyprenyl-1,4-benzoquinol <=> 5-Methoxy-2-methyl-3-(all-trans-polyprenyl)benzene-1,4-diol. S-Adenosyl-L-methionine + 2-Methoxy-6-all-trans-polyprenyl-1,4-benzoquinol <=> S-Adenosyl-L-homocysteine + 5-Methoxy-2-methyl-3-(all-trans-polyprenyl)benzene-1,4-diol (R09737, EC 2.1.1.201). Catalysed by 2-methoxy-6-polyprenyl-1,4-benzoquinol methylase: T265_00348.
- 5-Methoxy-2-methyl-3-(all-trans-polyprenyl)benzene-1,4-diol <=> 3-Demethylubiquinol. 5-Methoxy-2-methyl-3-(all-trans-polyprenyl)benzene-1,4-diol + Reduced acceptor + Oxygen <=> 3-Demethylubiquinol + Acceptor + H2O (R12067, EC 1.14.99.60). Catalysed by 3-demethoxyubiquinol 3-hydroxylase: T265_15259.
- D-Glucuronate <=> L-Gulonate. L-Gulonate + NADP+ <=> D-Glucuronate + NADPH + H+ (R01481, EC 1.1.1.2). Catalysed by alcohol dehydrogenase (NADP+): T265_12895.
- L-Cystathionine <=> L-Homocysteine. L-Cystathionine + H2O <=> L-Homocysteine + Ammonia + Pyruvate (R01286, EC 4.4.1.13). Catalysed by kynurenine---oxoglutarate transaminase / cysteine-S-conjugate beta-lyase / glutamine---phenylpyruvate transaminase: T265_13324.
- Cob(II)yrinate a,c diamide <=> Adenosyl cobyrinate a,c diamide. 2 ATP + 2 Cob(II)yrinate a,c diamide + [Reduced NADPH---hemoprotein reductase] <=> 2 Triphosphate + 2 Adenosyl cobyrinate a,c diamide + [Oxidized NADPH---hemoprotein reductase] (R12184, EC 2.5.1.17). Catalysed by cob(I)alamin adenosyltransferase: T265_14548.
- 5-Carboxy-2-pentenoyl-CoA <=> (3S)-3-Hydroxyadipyl-CoA. 5-Carboxy-2-pentenoyl-CoA + H2O <=> (3S)-3-Hydroxyadipyl-CoA (R06942, EC 4.2.1.17). Catalysed by enoyl-CoA hydratase: T265_07100; enoyl-CoA hydratase / long-chain 3-hydroxyacyl-CoA dehydrogenase: T265_08169.
- (3S)-3-Hydroxyadipyl-CoA <=> 3-Oxoadipyl-CoA. (3S)-3-Hydroxyadipyl-CoA + NAD+ <=> 3-Oxoadipyl-CoA + NADH + H+ (R06941, EC 1.1.1.35). Catalysed by 3-hydroxyacyl-CoA dehydrogenase: T265_13984.
- 3,4-Dihydroxy-5-polyprenylbenzoate <=> 3-Methoxy-4-hydroxy-5-polyprenylbenzoate. 3,4-Dihydroxy-5-polyprenylbenzoate + S-Adenosyl-L-methionine <=> 3-Methoxy-4-hydroxy-5-polyprenylbenzoate + S-Adenosyl-L-homocysteine (R08771, EC 2.1.1.114). Catalysed by polyprenyldihydroxybenzoate methyltransferase / 3-demethylubiquinol 3-O-methyltransferase: T265_10717.
- 2-Polyprenyl-3-methyl-5-hydroxy-6-methoxy-1,4-benzoquinone <=> Ubiquinone. 2-Polyprenyl-3-methyl-5-hydroxy-6-methoxy-1,4-benzoquinone + S-Adenosyl-L-methionine <=> Ubiquinone + S-Adenosyl-L-homocysteine (R08781, EC 2.1.1.64). Catalysed by polyprenyldihydroxybenzoate methyltransferase / 3-demethylubiquinol 3-O-methyltransferase: T265_10717.
- Oxaloacetate <=> L-Aspartate. L-Aspartate + 2-Oxoglutarate <=> Oxaloacetate + L-Glutamate (R00355, EC 2.6.1.1). Catalysed by aspartate aminotransferase, cytoplasmic: T265_01360.
- Pyruvate <=> L-Alanine. L-Alanine + 2-Oxoglutarate <=> Pyruvate + L-Glutamate (R00258, EC 2.6.1.2). Catalysed by alanine transaminase: T265_00993, T265_10908.
- (6Z,9Z,12Z,15Z,18Z,21Z)-Tetracosahexaenoyl-CoA => (2E,6Z,9Z,12Z,15Z,18Z,21Z)-Tetracosaheptaenoyl-CoA. (6Z,9Z,12Z,15Z,18Z,21Z)-Tetracosahexaenoyl-CoA + Oxygen <=> (2E,6Z,9Z,12Z,15Z,18Z,21Z)-Tetracosaheptaenoyl-CoA + Hydrogen peroxide (R07934, EC 1.3.3.6). Catalysed by acyl-CoA oxidase: T265_03586.
- (6Z,9Z,12Z,15Z,18Z)-Tetracosapentaenoyl-CoA => (2E,6Z,9Z,12Z,15Z,18Z)-Tetracosahexaenoyl-CoA. (6Z,9Z,12Z,15Z,18Z)-Tetracosapentaenoyl-CoA + Oxygen <=> (2E,6Z,9Z,12Z,15Z,18Z)-Tetracosahexaenoyl-CoA + Hydrogen peroxide (R07950, EC 1.3.3.6). Catalysed by acyl-CoA oxidase: T265_03586.
- Pantetheine 4'-phosphate <=> Dephospho-CoA. ATP + Pantetheine 4'-phosphate <=> Diphosphate + Dephospho-CoA (R03035, EC 2.7.7.3). Catalysed by phosphopantetheine adenylyltransferase / dephospho-CoA kinase: T265_02191.
- 7,8-Dihydroneopterin 3'-triphosphate <=> 6-Carboxy-5,6,7,8-tetrahydropterin. 7,8-Dihydroneopterin 3'-triphosphate + H2O <=> 6-Carboxy-5,6,7,8-tetrahydropterin + Acetaldehyde + Triphosphate (R09959, EC 4.1.2.50). Catalysed by 6-pyruvoyltetrahydropterin/6-carboxytetrahydropterin synthase: T265_12761.
- Acetate <=> Acetyl-CoA. ATP + Acetate + CoA <=> AMP + Diphosphate + Acetyl-CoA (R00235, EC 6.2.1.1). Catalysed by acetyl-CoA synthetase: T265_00281.
- 2-Oxo-3-hydroxy-4-phosphobutanoate <=> O-Phospho-4-hydroxy-L-threonine. O-Phospho-4-hydroxy-L-threonine + 2-Oxoglutarate <=> 2-Oxo-3-hydroxy-4-phosphobutanoate + L-Glutamate (R05085, EC 2.6.1.52). Catalysed by phosphoserine aminotransferase: T265_13616.
- Pyridoxine phosphate <=> Pyridoxal phosphate. Pyridoxine phosphate + Oxygen <=> Hydrogen peroxide + Pyridoxal phosphate (R00278, EC 1.4.3.5). Catalysed by pyridoxamine 5'-phosphate oxidase: T265_13265.
- Thiamine <=> Thiamin diphosphate. ATP + Thiamine <=> AMP + Thiamin diphosphate (R00619, EC 2.7.6.2). Catalysed by thiamine pyrophosphokinase: T265_01198.
- L-Tryptophan <=> Tryptamine. L-Tryptophan <=> Tryptamine + CO2 (R00685, EC 4.1.1.105, 4.1.1.28). Catalysed by aromatic-L-amino-acid/L-tryptophan decarboxylase: T265_00374, T265_03298, T265_10507, T265_12524.
- 2-trans,6-trans-Farnesal <=> Farnesoic acid. 2-trans,6-trans-Farnesal + NAD+ + H2O <=> Farnesoic acid + NADH + H+ (R08146, EC 1.2.1.3). Catalysed by aldehyde dehydrogenase (NAD+): T265_11661, T265_13487, T265_14294.
- (S)-Dihydroorotate <=> Orotate. (S)-Dihydroorotate + Quinone <=> Orotate + Hydroquinone (R01868, EC 1.3.5.2). Catalysed by dihydroorotate dehydrogenase: T265_12819.
- [Protein]-L-serine + UDP-N-acetyl-D-galactosamine <=> Tn antigen. UDP-N-acetyl-D-galactosamine + [Protein]-L-serine <=> UDP + Tn antigen (R05907, EC 2.4.1.41). Catalysed by polypeptide N-acetylgalactosaminyltransferase: T265_03502, T265_04698, T265_04748, T265_14248.
- Tn antigen <=> Thomsen-Friedenreich antigen. UDP-D-galactose + Tn antigen <=> UDP + Thomsen-Friedenreich antigen (R05908, EC 2.4.1.122). Catalysed by glycoprotein-N-acetylgalactosamine 3-beta-galactosyltransferase: T265_00032, T265_02347, T265_02671, T265_02673, T265_08846, T265_08847, T265_09722, T265_14338, T265_14682.
- L-Threonine <=> 2-Oxobutanoate. L-Threonine <=> 2-Oxobutanoate + Ammonia (R00996, EC 4.3.1.19). Catalysed by threonine dehydratase: T265_13535; L-serine/L-threonine ammonia-lyase: T265_06036.
- L-Cystathionine <=> L-Cysteine. L-Cystathionine + H2O <=> L-Cysteine + Ammonia + 2-Oxobutanoate (R01001, EC 4.4.1.1). Catalysed by cystathionine gamma-lyase: T265_04600.
- L-Tyrosine <=> Tyramine. L-Tyrosine <=> Tyramine + CO2 (R00736, EC 4.1.1.28). Catalysed by aromatic-L-amino-acid/L-tryptophan decarboxylase: T265_00374, T265_03298, T265_10507, T265_12524.
- D-Fructose 6-phosphate <=> D-Glucosamine 6-phosphate. L-Glutamine + D-Fructose 6-phosphate <=> L-Glutamate + D-Glucosamine 6-phosphate (R00768, EC 2.6.1.16). Catalysed by glutamine---fructose-6-phosphate transaminase (isomerizing): T265_08271.
- Ammonia <=> L-Glutamine. ATP + L-Glutamate + Ammonia <=> ADP + Orthophosphate + L-Glutamine (R00253, EC 6.3.1.2). Catalysed by glutamine synthetase: T265_09670, T265_09671.
- (2R)-3-Sulfolactate <=> 3-Sulfopyruvate. (2R)-3-Sulfolactate + NAD+ <=> 3-Sulfopyruvate + NADH + H+ (R07136, EC 1.1.1.37). Catalysed by malate dehydrogenase: T265_04260; malate dehydrogenase: T265_05466.
- N-Acetylornithine <=> L-Ornithine. N-Acetylornithine + H2O <=> Acetate + L-Ornithine (R00669, EC 3.5.1.14). Catalysed by aminoacylase: T265_08174, T265_14495.
- L-Arginine <=> L-Ornithine + Urea. L-Arginine + H2O <=> L-Ornithine + Urea (R00551, EC 3.5.3.1). Catalysed by arginase: T265_11381, T265_11382.
- L-Tyrosine <=> 3-(4-Hydroxyphenyl)pyruvate. L-Tyrosine + 2-Oxoglutarate <=> 3-(4-Hydroxyphenyl)pyruvate + L-Glutamate (R00734, EC 2.6.1.1). Catalysed by aspartate aminotransferase, cytoplasmic: T265_01360.
- 4-Maleylacetoacetate <=> 4-Fumarylacetoacetate (R03181, EC 5.2.1.2). Catalysed by maleylacetoacetate isomerase: T265_10862.
- D-4'-Phosphopantothenate <=> (R)-4'-Phosphopantothenoyl-L-cysteine. ATP + D-4'-Phosphopantothenate + L-Cysteine <=> AMP + Diphosphate + (R)-4'-Phosphopantothenoyl-L-cysteine (R04230, EC 6.3.2.51). Catalysed by phosphopantothenate---cysteine ligase (ATP): T265_00160, T265_00164.
- Dephospho-CoA <=> CoA. ATP + Dephospho-CoA <=> ADP + CoA (R00130, EC 2.7.1.24). Catalysed by phosphopantetheine adenylyltransferase / dephospho-CoA kinase: T265_02191.
- (8S)-3',8-Cyclo-7,8-dihydroguanosine 5'-triphosphate <=> Precursor Z. (8S)-3',8-Cyclo-7,8-dihydroguanosine 5'-triphosphate + H2O <=> Precursor Z + Diphosphate (R11372, EC 4.6.1.17). Catalysed by cyclic pyranopterin monophosphate synthase: T265_11979.
- Precursor Z <=> Molybdopterin. Precursor Z + 2 Thiocarboxy-[sulfur-carrier protein] <=> Molybdopterin + 2 Sulfur-carrier protein (R09395, EC 2.8.1.12). Catalysed by molybdopterin synthase catalytic subunit: T265_12921.
- L-Serine <=> Pyruvate. L-Serine <=> Pyruvate + Ammonia (R00220, EC 4.3.1.17, 4.3.1.19). Catalysed by threonine dehydratase: T265_13535; L-serine/L-threonine ammonia-lyase: T265_06036.
- 3-Aminopropanal <=> beta-Alanine. 3-Aminopropanal + NAD+ + H2O <=> beta-Alanine + NADH + H+ (R00904, EC 1.2.1.3). Catalysed by aldehyde dehydrogenase (NAD+): T265_11661, T265_13487, T265_14294; aldehyde dehydrogenase family 9 member A1: T265_08551.
- N-Acetyl-alpha-D-galactosamine 1-phosphate <=> UDP-N-acetyl-D-galactosamine. UTP + N-Acetyl-alpha-D-galactosamine 1-phosphate <=> Diphosphate + UDP-N-acetyl-D-galactosamine (R10183, EC 2.7.7.83). Catalysed by UDP-N-acetylglucosamine/UDP-N-acetylgalactosamine diphosphorylase: T265_08197.
- Testosterone <=> Dihydrotestosterone. Dihydrotestosterone + NADP+ <=> Testosterone + NADPH + H+ (R02497, EC 1.3.1.22). Catalysed by 3-oxo-5-alpha-steroid 4-dehydrogenase 3 / polyprenol reductase: T265_11435.
- N4-Acetylaminobutanal <=> 4-Acetamidobutanoate. N4-Acetylaminobutanal + NAD+ + H2O <=> 4-Acetamidobutanoate + NADH + H+ (R05050, EC 1.2.1.3). Catalysed by aldehyde dehydrogenase (NAD+): T265_11661, T265_13487, T265_14294; aldehyde dehydrogenase family 9 member A1: T265_08551.
- L-Arginine <=> Guanidinoacetate. L-Arginine + Glycine <=> L-Ornithine + Guanidinoacetate (R00565, EC 2.1.4.1). Catalysed by glycine amidinotransferase: T265_04080.
- (S)-Malate <=> Pyruvate + CO2. (S)-Malate + NADP+ <=> Pyruvate + CO2 + NADPH + H+ (R00216, EC 1.1.1.40). Catalysed by malate dehydrogenase (oxaloacetate-decarboxylating)(NADP+): T265_03119, T265_09613.
- Sulfate <=> Adenylyl sulfate. ATP + Sulfate <=> Diphosphate + Adenylyl sulfate (R00529, EC 2.7.7.4). Catalysed by 3'-phosphoadenosine 5'-phosphosulfate synthase: T265_09376.
- Adenylyl sulfate <=> 3'-Phosphoadenylyl sulfate. ATP + Adenylyl sulfate <=> ADP + 3'-Phosphoadenylyl sulfate (R00509, EC 2.7.1.25). Catalysed by 3'-phosphoadenosine 5'-phosphosulfate synthase: T265_09376.
- [Lipoyl-carrier protein E2]-N6-octanoyl-L-lysine <=> Enzyme N6-(dihydrolipoyl)lysine. [Lipoyl-carrier protein E2]-N6-octanoyl-L-lysine + [Fe-S] cluster scaffold protein carrying a [4Fe-4S]2+ cluster + 2 S-Adenosyl-L-methionine + 2 Reduced [2Fe-2S] ferredoxin + 8 H+ <=> Enzyme N6-(dihydrolipoyl)lysine + [Fe-S] cluster scaffold protein + 2 Hydrogen sulfide + 4 Fe2+ + 2 L-Methionine + 2 5'-Deoxyadenosine + 2 Oxidized [2Fe-2S] ferredoxin (R12423, EC 2.8.1.8). Catalysed by lipoyl synthase: T265_00618.
- 2,5-Dioxopentanoate <=> 2-Oxoglutarate. 2,5-Dioxopentanoate + NADP+ + H2O <=> 2-Oxoglutarate + NADPH + H+ (R00264, EC 1.2.1.3). Catalysed by aldehyde dehydrogenase (NAD+): T265_11661, T265_13487, T265_14294.
- Phenylpyruvate <=> L-Phenylalanine. L-Phenylalanine + 2-Oxoglutarate <=> Phenylpyruvate + L-Glutamate (R00694, EC 2.6.1.1). Catalysed by aspartate aminotransferase, cytoplasmic: T265_01360.
